One subsystem of Path2Models BMID000000141501, a genome-scale metabolic model of Staphylococcus aureus (strain Mu50 / ATCC 700699): 39 reactions and 29 genes.
The model assigns no subsystems; reactions are grouped by the KEGG pathway of their KEGG reaction, so a group may be only a fragment of its pathway. Arrows are two-way because the pipeline did not curate directions.

1. L-Glutamate:ammonia ligase (ADP-forming), EC 6.3.1.2
   H(+) + L-glutamine zwitterion + ADP + phosphate <-> NH4(+) + ATP + L-glutamate  (intracellular)
   Genes: SAV1310

2. L-glutamate:NAD+ oxidoreductase (deaminating), EC 1.4.1.2, 1.4.1.3, 1.4.1.4
   H2O + NAD(+) + L-glutamate <-> H(+) + NADH(2-) + NH4(+) + 2-oxoglutarate  (intracellular)
   Genes: SAV0958 or SAV0472 or SAV0473

3. L-Ornithine:2-oxo-acid aminotransferase, EC 2.6.1.13
   L-ornithinium(1+) + 2-oxoglutarate <-> L-glutamic 5-semialdehyde zwitterion + L-glutamate  (intracellular)
   Genes: SAV0185 or SAV0957

4. L-Glutamate 5-semialdehyde:NAD+ oxidoreductase, EC 1.5.1.12
   H2O + L-glutamic 5-semialdehyde zwitterion + NAD(+) <-> 2 H(+) + NADH(2-) + L-glutamate  (intracellular)
   Genes: SAV2554

5. (S)-1-pyrroline-5-carboxylate:NAD+ oxidoreductase, EC 1.5.1.-, 1.5.1.12
   2 H2O + (S)-1-pyrroline-5-carboxylate + NAD(+) <-> H(+) + NADH(2-) + L-glutamate  (intracellular)
   Genes: SAV2554

6. (S)-1-pyrroline-5-carboxylate:NADP+ oxidoreductase, EC 1.5.1.12
   2 H2O + (S)-1-pyrroline-5-carboxylate + NADP(+) <-> H(+) + NADPH + L-glutamate  (intracellular)
   Genes: SAV2554

7. acetyl-CoA:L-glutamate N-acetyltransferase, EC 2.1.4.1, 2.3.1.1
   H(+) + CoA + N-acetyl-L-glutamate(2-) <-> acetyl-CoA(4-) + L-glutamate  (intracellular)
   Genes: SAV0183

8. N2-Acetyl-L-ornithine:L-glutamate N-acetyltransferase, EC 2.3.1.35
   L-ornithinium(1+) + N-acetyl-L-glutamate(2-) <-> N(2)-acetyl-L-ornithine zwitterion + L-glutamate  (intracellular)
   Genes: SAV0183

9. N2-Acetyl-L-ornithine amidohydrolase, EC 3.5.1.14, 3.5.1.16
   H2O + N(2)-acetyl-L-ornithine zwitterion <-> L-ornithinium(1+) + acetate  (intracellular)
   Genes: SAV0183

10. Carbamoyl-phosphate:L-ornithine carbamoyltransferase, EC 2.1.3.3
   H(+) + L-citrulline zwitterion + phosphate <-> L-ornithinium(1+) + carbamoyl phosphate(2-)  (intracellular)
   Genes: SAV1169 or SAV2634

11. L-Arginine amidinohydrolase, EC 3.5.3.1
   H2O + L-argininium(1+) <-> L-ornithinium(1+) + urea  (intracellular)
   Genes: SAV2164

12. L-ornithine ammonia-lyase (cyclizing; L-proline-forming), EC 4.3.1.12
   L-ornithinium(1+) <-> L-proline + NH4(+)  (intracellular)
   Genes: SAV0117

13. Urea amidohydrolase, EC 3.5.1.5
   2 H(+) + urea + H2O <-> CO(2) + 2 NH4(+)  (intracellular)
   Genes: SAV2288 or SAV2289 or SAV2290

14. ATP:carbamate phosphotransferase, EC 2.7.2.2
   2 H(+) + carbamoyl phosphate(2-) + ADP <-> CO(2) + NH4(+) + ATP  (intracellular)
   Genes: SAV1170 or SAV2632

15. Carbon-dioxide:ammonia ligase (ADP-forming,carbamate-phosphorylating), EC 6.3.4.16
   3 H(+) + carbamoyl phosphate(2-) + 2 ADP + phosphate <-> CO(2) + NH4(+) + H2O + 2 ATP  (intracellular)
   Genes: SAV1170 or SAV2632

16. L-Arginine iminohydrolase, EC 3.5.3.15, 3.5.3.6
   H2O + L-argininium(1+) <-> NH4(+) + L-citrulline zwitterion  (intracellular)
   Genes: SAV2635 or SAV1914

17. L-Citrulline:L-aspartate ligase (AMP-forming), EC 6.3.4.5
   H(+) + diphosphate(3-) + AMP + (N(omega)-L-arginino)succinate(1-) <-> L-citrulline zwitterion + ATP + L-aspartate(1-)  (intracellular)
   Genes: SAV0961

18. N-(omega)-Hydroxyarginine,NADPH:oxygen oxidoreductase (nitric-oxide-forming), EC 1.14.13.165, 1.14.13.39
   H(+) + 2 H2O + 2 L-citrulline zwitterion + 2 nitric oxide + NADP(+) <-> 2 H(+) + 2 N(omega)-hydroxyarginine + 2 dioxygen + NADPH  (intracellular)
   Genes: SAV1914

19. L-Arginine,NADPH:oxygen oxidoreductase (N-(omega)-hydroxyarginine-forming), EC 1.14.13.165, 1.14.13.39
   H(+) + dioxygen + NADPH + L-argininium(1+) <-> H(+) + N(omega)-hydroxyarginine + H2O + NADP(+)  (intracellular)
   Genes: SAV1914

20. N-acetyl-L-glutamate-5-semialdehyde:NADP+ 5-oxidoreductase (phosphrylating), EC 1.2.1.38
   H(+) + N-acetyl-L-gamma-glutamyl phosphate(3-) + NADPH <-> 2-acetamido-5-oxopentanoate + NADP(+) + phosphate  (intracellular)
   Genes: SAV0184

21. L-Proline:NADP+ 5-oxidoreductase, EC 1.5.1.2
   2 H(+) + (S)-1-pyrroline-5-carboxylate + NADPH <-> L-proline + NADP(+)  (intracellular)
   Genes: SAV1503 or SAV1766

22. trans-4-Hydroxy-L-proline:NADP+ 5-oxidoreductase, EC 1.5.1.12, 1.5.1.2
   H(+) + H(+) + NADPH + 1-pyrroline-3-hydroxy-5-carboxylate <-> NADP(+) + trans-4-hydroxy-L-proline zwitterion  (intracellular)
   Genes: SAV1503

23. trans-4-Hydroxy-L-proline:NAD+ 5-oxidoreductase, EC 1.5.1.12, 1.5.1.2
   H(+) + H(+) + NADH(2-) + 1-pyrroline-3-hydroxy-5-carboxylate <-> NAD(+) + trans-4-hydroxy-L-proline zwitterion  (intracellular)
   Genes: SAV1503

24. trans-4-Hydroxy-L-proline:(acceptor) oxidoreductase, EC 1.5.-.-, 1.5.1.12, 1.5.99.8
   H(+) + FADH2 + 1-pyrroline-3-hydroxy-5-carboxylate <-> trans-4-hydroxy-L-proline zwitterion + FAD  (intracellular)
   Genes: SAV1503

25. L-Proline:NAD+ 5-oxidoreductase, EC 1.5.1.2, 1.5.99.8
   H(+) + H(+) + NADH(2-) + (S)-1-pyrroline-5-carboxylate <-> L-proline + NAD(+)  (intracellular)
   Genes: SAV1503 or SAV1766

26. L-1-Pyrroline-3-hydroxy-5-carboxylate:NAD+ oxidoreductase, EC 1.5.1.-, 1.5.1.12
   2 H2O + NAD(+) + 1-pyrroline-3-hydroxy-5-carboxylate <-> H(+) + NADH(2-) + 4-hydroxy-L-glutamate(1-)  (intracellular)
   Genes: SAV2554

27. L-1-Pyrroline-3-hydroxy-5-carboxylate:NADP+ oxidoreductase, EC 1.5.1.12
   2 H2O + NADP(+) + 1-pyrroline-3-hydroxy-5-carboxylate <-> H(+) + 4-hydroxy-L-glutamate(1-) + NADPH  (intracellular)
   Genes: SAV2554

28. L-erythro-4-Hydroxyglutamate:NAD+ oxidoreductase, EC 1.5.1.12, 1.5.99.8
   H2O + L-4-hydroxyglutamate semialdehyde + NAD(+) <-> 2 H(+) + NADH(2-) + 4-hydroxy-L-glutamate(1-)  (intracellular)
   Genes: SAV2554 or SAV1766

29. D-Aspartate:2-oxoglutarate aminotransferase, EC 2.6.1.21
   4-hydroxy-L-glutamate(1-) + oxaloacetate <-> D-4-hydroxy-2-oxoglutarate + D-aspartate(1-)  (intracellular)
   Genes: SAV1750

30. L-erythro-4-hydroxyglutamate:2-oxoglutarate aminotransferase, EC 2.6.1.1, 2.6.1.23
   2-oxoglutarate + 4-hydroxy-L-glutamate(1-) <-> L-glutamate + D-4-hydroxy-2-oxoglutarate  (intracellular)
   Genes: SAV1750

31. L-Glutamine amidohydrolase, EC 1.4.1.13, 1.4.7.1, 3.5.1.2, 3.5.1.38, 4.3.3.6, 6.3.5.4, 6.3.5.5
   H2O + L-glutamine zwitterion <-> NH4(+) + L-glutamate  (intracellular)
   Genes: SAV1310

32. L-Glutamate:NADP+ oxidoreductase (deaminating), EC 1.4.1.13, 1.4.1.2, 1.4.1.3, 1.4.1.4
   H2O + NADP(+) + L-glutamate <-> H(+) + NH4(+) + 2-oxoglutarate + NADPH  (intracellular)
   Genes: SAV0472 or SAV0473 or SAV0958

33. 4-aminobutanal:NAD+ 1-oxidoreductase, EC 1.2.1.-, 1.2.1.19, 1.2.1.3
   H2O + 4-ammoniobutanal + NAD(+) <-> 2 H(+) + NADH(2-) + 4-aminobutanoate  (intracellular)
   Genes: SAV0167 or SAV1920 or SAV2122

34. 4-Aminobutyraldehyde:NAD+ oxidoreductase, EC 1.2.1.3
   H2O + 4-ammoniobutanal + NADP(+) <-> 2 H(+) + 4-aminobutanoate + NADPH  (intracellular)
   Genes: SAV0167 or SAV1920 or SAV2122

35. N4-Acetylaminobutanal:NAD+ oxidoreductase, EC 1.2.1.3
   2 H(+) + NADH(2-) + 4-acetamidobutanoate <-> 4-acetamidobutanal + H2O + NAD(+)  (intracellular)
   Genes: SAV0167 or SAV1920 or SAV2122

36. L-proline:(acceptor) oxidoreductase, EC 1.5.99.8
   H(+) + AH2 + (S)-1-pyrroline-5-carboxylate <-> L-proline + an oxidized electron acceptor  (intracellular)
   Genes: SAV1766 or SAV1503

37. L-Arginine,NADPH:oxygen oxidoreductase (nitric-oxide-forming), EC 1.14.13.165, 1.14.13.39
   4 H2O + 2 L-citrulline zwitterion + 2 nitric oxide + 3 NADP(+) <-> H(+) + 4 dioxygen + 3 NADPH + 2 L-argininium(1+)  (intracellular)
   Genes: SAV1914 or SAV2635

38. 2-(Nomega-L-arginino)succinate arginine-lyase (fumarate-forming), EC 4.3.2.1
   L-argininium(1+) + fumarate(2-) <-> (N(omega)-L-arginino)succinate(1-)  (intracellular)
   Genes: SAV0960

39. ATP:N-acetyl-L-glutamate 5-phosphotransferase, EC 2.7.2.8
   ATP + N-acetyl-L-glutamate(2-) <-> N-acetyl-L-gamma-glutamyl phosphate(3-) + ADP  (intracellular)
   Genes: SAV0182

Subsystem: Arginine and proline metabolism